miBC2022_Pumilibacter_muris_CLA_AA_M08-draft (thh32/MiMiC2): glycolysis I (from glucose 6-phosphate)
Organism: an organism or community that the file does not name
39 reactions and 10 genes.

reaction | equation | compartment | EC | gene rule | PMID
rxn00148_c0: ATP:pyruvate 2-O-phosphotransferase | H+ + ADP + Phosphoenolpyruvate → Pyruvate + ATP | cytosol | 2.7.1.40 | NODE_2_length_407529_cov_358.911617_138719_137304 | -
rxn00304_c0: GTP:pyruvate 2-O-phosphotransferase | H+ + Phosphoenolpyruvate + GDP → Pyruvate + GTP | cytosol | 2.7.1.40 | NODE_2_length_407529_cov_358.911617_138719_137304 | -
rxn00460_c0: UTP:pyruvate 2-O-phosphotransferase | H+ + UDP + Phosphoenolpyruvate → Pyruvate + UTP | cytosol | 2.7.1.40 | NODE_2_length_407529_cov_358.911617_138719_137304 | -
rxn00556_c0: UTP:D-fructose-6-phosphate 1-phosphotransferase | UTP + D-fructose-6-phosphate → H+ + UDP + D-fructose-1,6-bisphosphate | cytosol | 2.7.1.11 | NODE_4_length_220726_cov_371.739609_54558_53500 or NODE_6_length_177743_cov_364.781247_169239_170195 | -
rxn00549_c0: D-Fructose-1,6-bisphosphate 1-phosphohydrolase | H2O + D-fructose-1,6-bisphosphate → Phosphate + D-fructose-6-phosphate | cytosol | 3.1.3.11 | NODE_2_length_407529_cov_358.911617_10828_8948 | -
rxn00545_c0: ATP:D-fructose-6-phosphate 1-phosphotransferase | ATP + D-fructose-6-phosphate → H+ + ADP + D-fructose-1,6-bisphosphate | cytosol | 2.7.1.11 | NODE_4_length_220726_cov_371.739609_54558_53500 or NODE_6_length_177743_cov_364.781247_169239_170195 | -
rxn00786_c0: D-fructose-1,6-bisphosphate D-glyceraldehyde-3-phosphate-lyase (glycerone-phosphate-forming) | D-fructose-1,6-bisphosphate ⇌ Glycerone-phosphate + Glyceraldehyde3-phosphate | cytosol | 4.1.2.13, 4.1.2.7 | NODE_8_length_80376_cov_360.913262_5376_6293 | -
rxn00747_c0: D-glyceraldehyde-3-phosphate aldose-ketose-isomerase | Glyceraldehyde3-phosphate ⇌ Glycerone-phosphate | cytosol | 5.3.1.1 | NODE_4_length_220726_cov_371.739609_9957_9214 | -
rxn01334_c0: Sedoheptulose 1,7-bisphosphate D-glyceraldehyde-3-phosphate-lyase | Sedoheptulose 1,7-bisphosphate ⇌ Glycerone-phosphate + D-Erythrose4-phosphate | cytosol | 4.1.2.13, 4.1.2.7 | NODE_8_length_80376_cov_360.913262_5376_6293 | -
rxn01870_c0: D-Fructose 1-phosphate D-glyceraldehyde-3-phosphate-lyase | D-fructose-1-phosphate ⇌ Glycerone-phosphate + D-Glyceraldehyde | cytosol | 4.1.2.13, 4.1.2.7 | NODE_8_length_80376_cov_360.913262_5376_6293 | -
rxn15116_c0: beta-D-fructose-1,6-bisphosphate D-glyceraldehyde-3-phosphate-lyase (glycerone-phosphate-forming) | 1,6-di-O-phosphonato-beta-D-fructofuranose ⇌ Glycerone-phosphate + Glyceraldehyde3-phosphate | cytosol | 4.1.2.13, 4.1.2.7 | NODE_8_length_80376_cov_360.913262_5376_6293 | -
rxn00781_c0: D-Glyceraldehyde-3-phosphate:NAD+ oxidoreductase(phosphorylating) | Phosphate + NAD + Glyceraldehyde3-phosphate ⇌ H+ + NADH + 1,3-Bisphospho-D-glycerate | cytosol | 1.2.1.12 | NODE_8_length_80376_cov_360.913262_2743_1754 | -
rxn01100_c0: ATP:3-phospho-D-glycerate 1-phosphotransferase | ATP + 3-Phosphoglycerate ⇌ ADP + 1,3-Bisphospho-D-glycerate | cytosol | 2.7.2.3 | NODE_1_length_542186_cov_348.989008_223081_224382 | -
rxn00554_c0: CTP:D-fructose-6-phosphate 1-phosphotransferase | CTP + D-fructose-6-phosphate → H+ + CDP + D-fructose-1,6-bisphosphate | cytosol | 2.7.1.11 | NODE_4_length_220726_cov_371.739609_54558_53500 or NODE_6_length_177743_cov_364.781247_169239_170195 | -
rxn00411_c0: CTP:pyruvate 2-O-phosphotransferase | H+ + Phosphoenolpyruvate + CDP → Pyruvate + CTP | cytosol | 2.7.1.40 | NODE_2_length_407529_cov_358.911617_138719_137304 | -
rxn01346_c0: CTP:Sedoheptulose 7-phosphate 1-phosphotransferase | CTP + Sedoheptulose7-phosphate → H+ + CDP + Sedoheptulose 1,7-bisphosphate | cytosol | 2.7.1.11 | NODE_4_length_220726_cov_371.739609_54558_53500 or NODE_6_length_177743_cov_364.781247_169239_170195 | -
rxn02315_c0: CTP:D-Tagatose 6-phosphate 1-phosphotransferase | CTP + D-Tagatose 6-phosphate → H+ + CDP + D-Tagatose 1,6-biphosphate | cytosol | 2.7.1.11 | NODE_4_length_220726_cov_371.739609_54558_53500 or NODE_6_length_177743_cov_364.781247_169239_170195 | -
rxn15063_c0: CTP:D-fructose-6-phosphate 1-phosphotransferase | CTP + 6-O-phosphonato-beta-D-fructofuranose → H+ + CDP + 1,6-di-O-phosphonato-beta-D-fructofuranose | cytosol | 2.7.1.11 | NODE_4_length_220726_cov_371.739609_54558_53500 or NODE_6_length_177743_cov_364.781247_169239_170195 | -
rxn15494_c0: beta-D-Fructose 1,6-bisphosphate 1-phosphohydrolase | H2O + 1,6-di-O-phosphonato-beta-D-fructofuranose → Phosphate + 6-O-phosphonato-beta-D-fructofuranose | cytosol | 3.1.3.11 | NODE_2_length_407529_cov_358.911617_10828_8948 | -
rxn15065_c0: UTP:D-fructose-6-phosphate 1-phosphotransferase | UTP + 6-O-phosphonato-beta-D-fructofuranose → H+ + UDP + 1,6-di-O-phosphonato-beta-D-fructofuranose | cytosol | 2.7.1.11 | NODE_4_length_220726_cov_371.739609_54558_53500 or NODE_6_length_177743_cov_364.781247_169239_170195 | -
rxn33589_c0: Fructose-bisphosphatase | H2O + 1,6-di-O-phosphonato-beta-D-fructofuranose → Phosphate + D-fructose-6-phosphate | cytosol | 3.1.3.11 | NODE_2_length_407529_cov_358.911617_10828_8948 | -
rxn00557_c0: ITP:D-fructose-6-phosphate 1-phosphotransferase | ITP + D-fructose-6-phosphate → H+ + IDP + D-fructose-1,6-bisphosphate | cytosol | 2.7.1.11 | NODE_4_length_220726_cov_371.739609_54558_53500 or NODE_6_length_177743_cov_364.781247_169239_170195 | -
rxn00517_c0: ITP:pyruvate 2-O-phosphotransferase | H+ + Phosphoenolpyruvate + IDP → Pyruvate + ITP | cytosol | 2.7.1.40 | NODE_2_length_407529_cov_358.911617_138719_137304 | -
rxn01348_c0: ITP:Sedoheptulose 7-phosphate 1-phosphotransferase | ITP + Sedoheptulose7-phosphate → H+ + IDP + Sedoheptulose 1,7-bisphosphate | cytosol | 2.7.1.11 | NODE_4_length_220726_cov_371.739609_54558_53500 or NODE_6_length_177743_cov_364.781247_169239_170195 | -
rxn02317_c0: ITP:D-Tagatose 6-phosphate 1-phosphotransferase | ITP + D-Tagatose 6-phosphate → H+ + IDP + D-Tagatose 1,6-biphosphate | cytosol | 2.7.1.11 | NODE_4_length_220726_cov_371.739609_54558_53500 or NODE_6_length_177743_cov_364.781247_169239_170195 | -
rxn15066_c0: ITP:D-fructose-6-phosphate 1-phosphotransferase | ITP + 6-O-phosphonato-beta-D-fructofuranose → H+ + IDP + 1,6-di-O-phosphonato-beta-D-fructofuranose | cytosol | 2.7.1.11 | NODE_4_length_220726_cov_371.739609_54558_53500 or NODE_6_length_177743_cov_364.781247_169239_170195 | -
rxn00558_c0: D-glucose-6-phosphate aldose-ketose-isomerase | D-glucose-6-phosphate ⇌ D-fructose-6-phosphate | cytosol | 5.3.1.9 | NODE_1_length_542186_cov_348.989008_220667_221995 | -
rxn02380_c0: beta-D-Glucose 6-phosphate ketol-isomerase | beta-D-Glucose 6-phosphate ⇌ D-fructose-6-phosphate | cytosol | 5.3.1.9 | NODE_1_length_542186_cov_348.989008_220667_221995 | -
rxn15364_c0: alpha-D-Glucose 6-phosphate ketol-isomerase | 6-O-phosphonato-alpha-D-glucopyranose ⇌ 6-O-phosphonato-beta-D-fructofuranose | cytosol | 5.3.1.9 | NODE_1_length_542186_cov_348.989008_220667_221995 | -
rxn15493_c0: ATP:D-fructose-6-phosphate 1-phosphotransferase | ATP + 6-O-phosphonato-beta-D-fructofuranose → H+ + ADP + 1,6-di-O-phosphonato-beta-D-fructofuranose | cytosol | 2.7.1.11 | NODE_4_length_220726_cov_371.739609_54558_53500 or NODE_6_length_177743_cov_364.781247_169239_170195 | -
rxn01347_c0: UTP:Sedoheptulose 7-phosphate 1-phosphotransferase | UTP + Sedoheptulose7-phosphate → H+ + UDP + Sedoheptulose 1,7-bisphosphate | cytosol | 2.7.1.11 | NODE_4_length_220726_cov_371.739609_54558_53500 or NODE_6_length_177743_cov_364.781247_169239_170195 | -
rxn02316_c0: UTP:D-Tagatose 6-phosphate 1-phosphotransferase | UTP + D-Tagatose 6-phosphate → H+ + UDP + D-Tagatose 1,6-biphosphate | cytosol | 2.7.1.11 | NODE_4_length_220726_cov_371.739609_54558_53500 or NODE_6_length_177743_cov_364.781247_169239_170195 | -
rxn00840_c0: dATP:pyruvate 2-O-phosphotransferase | H+ + Phosphoenolpyruvate + dADP → Pyruvate + dATP | cytosol | 2.7.1.40 | NODE_2_length_407529_cov_358.911617_138719_137304 | -
rxn01106_c0: 2-Phospho-D-glycerate 2,3-phosphomutase | 2-Phospho-D-glycerate ⇌ 3-Phosphoglycerate | cytosol | 5.4.2.12 | NODE_4_length_220726_cov_371.739609_9141_7648 | -
rxn01343_c0: ATP:Sedoheptulose 7-phosphate 1-phosphotransferase | ATP + Sedoheptulose7-phosphate → H+ + ADP + Sedoheptulose 1,7-bisphosphate | cytosol | 2.7.1.11 | NODE_4_length_220726_cov_371.739609_54558_53500 or NODE_6_length_177743_cov_364.781247_169239_170195 | -
rxn01354_c0: dGTP:pyruvate 2-O-phosphotransferase | H+ + Phosphoenolpyruvate + dGDP → Pyruvate + dGTP | cytosol | 2.7.1.40 | NODE_2_length_407529_cov_358.911617_138719_137304 | -
rxn01667_c0: NTP:pyruvate O2-phosphotransferase | H+ + Phosphoenolpyruvate + NDP → Pyruvate + NTP | cytosol | 2.7.1.40 | NODE_2_length_407529_cov_358.911617_138719_137304 | -
rxn01977_c0: alpha-D-Glucose 6-phosphate ketol-isomerase | D-glucose-6-phosphate ⇌ beta-D-Glucose 6-phosphate | cytosol | 5.3.1.9 | NODE_1_length_542186_cov_348.989008_220667_221995 | -
rxn02314_c0: ATP:D-tagatose-6-phosphate 1-phosphotransferase | ATP + D-Tagatose 6-phosphate → H+ + ADP + D-Tagatose 1,6-biphosphate | cytosol | 2.7.1.11 | NODE_4_length_220726_cov_371.739609_54558_53500 or NODE_6_length_177743_cov_364.781247_169239_170195 | -

Genes: NODE_2_length_407529_cov_358.911617_138719_137304, NODE_4_length_220726_cov_371.739609_54558_53500, NODE_6_length_177743_cov_364.781247_169239_170195, NODE_2_length_407529_cov_358.911617_10828_8948, NODE_1_length_542186_cov_348.989008_220667_221995, NODE_4_length_220726_cov_371.739609_9957_9214, NODE_8_length_80376_cov_360.913262_2743_1754, NODE_8_length_80376_cov_360.913262_5376_6293, NODE_1_length_542186_cov_348.989008_223081_224382, NODE_4_length_220726_cov_371.739609_9141_7648